Lactobacillus equigenerosi strain NRIC 0697 (Tjmoutinho/Lactobacillus): Thiamine metabolism
Organism: Limosilactobacillus equigenerosi
5 reactions and 5 genes.
The model file names no subsystems; reactions are grouped by the subsystem or pathway that their identifiers have in BiGG, VMH, KEGG or MetaCyc, so a group may be only a fragment of its pathway.

- ATP + Toxopyrimidine ⇌ ADP + H+ + 4-Amino-5-phosphomethyl-2-methylpyrimidine in the cytosol. ATP:4-amino-5-hydroxymethyl-2-methylpyrimidine 5-phosphotransferase (EC 2.7.1.49), encoded by 417373_._4_._peg_._552.
- ATP + H+ + 4-Amino-5-phosphomethyl-2-methylpyrimidine ⇌ ADP + 4-Amino-2-methyl-5-diphosphomethylpyrimidine in the cytosol. ATP:4-amino-2-methyl-5-phosphomethylpyrimidine phosphotransferase (EC 2.7.4.7), encoded by 417373_._4_._peg_._552.
- ATP + Thiamin ⇌ AMP + TPP + H+ in the cytosol. ATP:thiamine diphosphotransferase (EC 2.7.6.2), encoded by 417373_._4_._peg_._510.
- ATP + H+ + Thiamine phosphate ⇌ ADP + TPP in the cytosol. ATP:thiamin-phosphate phosphotransferase (EC 2.7.4.16), encoded by 417373_._4_._peg_._599.
- Pyruvate + H+ + Glyceraldehyde3-phosphate → CO2 + 1-deoxy-D-xylulose5-phosphate in the cytosol. 1-Deoxy-D-xylulose-5-phosphate pyruvate-lyase (carboxylating) (EC 2.2.1.7), encoded by 417373_._4_._peg_._1215 or 417373_._4_._peg_._692.